# Cardiolipin Biosynthesis CL(16:0/21:0/24:0/24:0) (SMP0207765)

Organism: Homo sapiens
Category: Metabolite Pathway / Metabolic

## Reactions among these elements
1. Dihydroxyacetone phosphate + NADH => Glycerol 3-phosphate + NAD; catalyst: Glycerol-3-phosphate dehydrogenase [NAD(+)], cytoplasmic (GPD1)

## Proteins
Glycerol-3-phosphate dehydrogenase [NAD(+)], cytoplasmic (GPD1, P21695); 1-Acyl-sn-glycerol-3-phosphate acyltransferase epsilon (AGPAT5, Q9NUQ2); Phosphatidate cytidylyltransferase 2 (CDS2, O95674); CDP-diacylglycerol--glycerol-3-phosphate 3-phosphatidyltransferase, mitochondrial (PGS1, Q32NB8); Phosphatidylglycerophosphatase and protein-tyrosine phosphatase 1 (PTPMT1, Q8WUK0); Cardiolipin synthase (CRLS1, Q9UJA2); Glycerol-3-phosphate acyltransferase

## Genes in the diagram
GPAM

## Metabolites
CDP-DG(24:0/24:0); Coenzyme A; Cytidine monophosphate; Cytidine triphosphate; Dihydroxyacetone phosphate; Glycerol 3-phosphate; Heneicosanoyl-CoA; Hydrogen Ion; LysoPA(16:0/0:0); NAD; NADH; PG(16:0/16:0); Phosphate; Pyrophosphate; Water

## Summary
Cardiolipin (CL) is an important component of the inner mitochondrial membrane where it constitutes about 20% of the total lipid composition. It is essential for the optimal function of numerous enzymes that are involved in mitochondrial energy metabolism (Wikipedia). Cardiolipin biosynthesis occurs mainly in the mitochondria, but there also exists an alternative synthesis route for CDP-diacylglycerol that takes place in the endoplasmic reticulum. This second route may supplement this pathway. All membrane-localized enzymes are coloured dark green in the image. First, dihydroxyacetone phosphate (or glycerone phosphate) from glycolysis is used by the cytosolic enzyme glycerol-3-phosphate dehydrogenase [NAD(+)] to synthesize sn-glycerol 3-phosphate. Second, the mitochondrial outer membrane enzyme glycerol-3-phosphate acyltransferase esterifies an acyl-group to the sn-1 position of sn-glycerol 3-phosphate to form 1-acyl-sn-glycerol 3-phosphate (lysophosphatidic acid or LPA). Third, the enzyme 1-acyl-sn-glycerol-3-phosphate acyltransferase converts LPA into phosphatidic acid (PA or 1,2-diacyl-sn-glycerol 3-phosphate) by esterifying an acyl-group to the sn-2 position of the glycerol backbone. PA is then transferred to the inner mitochondrial membrane to continue cardiolipin synthesis. Fourth, magnesium-dependent phosphatidate cytidylyltransferase catalyzes the conversion of PA into CDP-diacylglycerol. Fifth, CDP-diacylglycerol--glycerol-3-phosphate 3-phosphatidyltransferase synthesizes phosphatidylglycerophosphate (PGP). Sixth, phosphatidylglycerophosphatase and protein-tyrosine phosphatase dephosphorylates PGP to form phosphatidylglycerol (PG). Last, cardiolipin synthase catalyzes the synthesis of cardiolipin by transferring a phosphatidyl group from a second CDP-diacylglycerol to PG. It requires a divalent metal cation cofactor.

## References
PMID 16678169, PMID 21173190, PMID 22409430, PMID 18238778, PMID 16460752, PMID 24549054, PMID 7772607, PMID 14702039, PMID 17974005